One subsystem of Path2Models BMID000000140614, a genome-scale metabolic model of Lactobacillus brevis (strain ATCC 367 / JCM 1170): 84 reactions and 104 genes.
The model assigns no subsystems; reactions are grouped by the KEGG pathway of their KEGG reaction, so a group may be only a fragment of its pathway. Arrows are two-way because the pipeline did not curate directions.

1. ATP:pyruvate 2-O-phosphotransferase, EC 2.7.1.40
   pyruvate + ATP <-> H(+) + ADP + phosphoenolpyruvate  (intracellular)
   Genes: LVIS_0765 or LVIS_1367 or MetaCyc_GJ8S_765_MONOMER
   KEGG R00200

2. GTP:pyruvate 2-O-phosphotransferase, EC 2.7.1.40
   H(+) + pyruvate + GTP <-> H(+) + GDP(2-) + phosphoenolpyruvate  (intracellular)
   Genes: LVIS_0765 or LVIS_1367
   KEGG R00430

3. 2'-Deoxyguanosine 5'-diphosphate:oxidized-thioredoxin 2'-oxidoreductase, EC 1.17.4.1
   thioredoxin + GDP(2-) <-> thioredoxin disulfide + H2O + dGDP  (intracellular)
   Genes: LVIS_0595 or LVIS_0596 or LVIS_1898 or MetaCyc_GJ8S_1898_MONOMER
   KEGG R02019

4. ATP:dGDP phosphotransferase, EC 2.7.4.6
   H(+) + ATP + dGDP <-> dGTP(3-) + ADP  (intracellular)
   Genes: LVIS_1367 or LVIS_0765 or MetaCyc_GJ8S_1367_MONOMER
   KEGG R01857

5. Deoxyguanosine 5'-triphosphate:DNA deoxynucleotidyltransferase (DNA-directed), EC 2.7.7.7
   diphosphate(3-) + DNA <-> dGTP(3-) + DNA  (intracellular)
   Genes: LVIS_0002 or LVIS_0600 or LVIS_0606 or LVIS_0678 or LVIS_0763 or LVIS_1042 or LVIS_1341 or LVIS_1394
   KEGG R00376

6. 2'-Deoxyguanosine 5'-triphosphate diphosphohydrolase, EC 3.5.4.25, 3.6.1.-, 3.6.1.19, 3.6.1.23, 3.6.1.55, 3.6.1.56
   H2O + dGTP(3-) <-> H(+) + diphosphate(3-) + dGMP(2-)  (intracellular)
   Genes: LVIS_1213
   KEGG R01855

7. 2'-Deoxyguanosine 5'-monophosphate phosphohydrolase, EC 3.1.3.2, 3.1.3.31, 3.1.3.5, 3.1.3.6, 3.6.1.11
   H2O + dGMP(2-) <-> 2'-deoxyguanosine + phosphate  (intracellular)
   Genes: LVIS_0040
   KEGG R01968

8. Deoxyguanosine:orthophosphate ribosyltransferase, EC 2.4.2.1, 2.4.2.4
   guanine + 2-deoxy-alpha-D-ribose 1-phosphate(2-) <-> 2'-deoxyguanosine + phosphate  (intracellular)
   Genes: LVIS_1593
   KEGG R01969

9. ATP:deoxyguanosine 5'-phosphotransferase, EC 2.7.1.113, 2.7.1.74
   H(+) + dGMP(2-) + ADP <-> ATP + 2'-deoxyguanosine  (intracellular)
   Genes: LVIS_0040
   KEGG R01967

10. ATP:polynucleotide adenylyltransferase, EC 2.7.7.19, 2.7.7.48, 2.7.7.6
   ATP + A 3'-phosphopolynucleotide <-> diphosphate(3-) + A 3'-phosphopolynucleotide  (intracellular)
   Genes: LVIS_0486 or LVIS_0968 or LVIS_1664 or LVIS_1697 or LVIS_1698
   KEGG R00435

11. GTP:RNA guanylyltransferase (DNA-directed), EC 2.7.7.48, 2.7.7.6
   A 3'-phosphopolynucleotide + GTP <-> diphosphate(3-) + A 3'-phosphopolynucleotide  (intracellular)
   Genes: LVIS_0486 or LVIS_0968 or LVIS_1664 or LVIS_1697 or LVIS_1698
   KEGG R00441

12. Deoxyadenosine 5'-triphosphate:DNA deoxynucleotidyltransferase (DNA-directed), EC 2.7.7.7
   diphosphate(3-) + DNA <-> dATP + DNA  (intracellular)
   Genes: LVIS_0002 or LVIS_0600 or LVIS_0606 or LVIS_0678 or LVIS_0763 or LVIS_1042 or LVIS_1341 or LVIS_1394
   KEGG R00375

13. ATP:dADP phosphotransferase, EC 2.7.4.6
   ATP + dADP <-> dATP + ADP  (intracellular)
   Genes: LVIS_1367 or LVIS_0765 or MetaCyc_GJ8S_1367_MONOMER
   KEGG R01137

14. dATP:pyruvate 2-O-phosphotransferase, EC 2.7.1.40
   pyruvate + dATP <-> H(+) + dADP + phosphoenolpyruvate  (intracellular)
   Genes: LVIS_0765 or LVIS_1367
   KEGG R01138

15. 2'-Deoxyadenosine 5'-diphosphate:oxidized-thioredoxin 2'-oxidoreductase, EC 1.17.4.1
   thioredoxin + ADP <-> thioredoxin disulfide + H2O + dADP  (intracellular)
   Genes: LVIS_0595 or LVIS_0596 or LVIS_1898 or MetaCyc_GJ8S_1898_MONOMER or MetaCyc_GJ8S_595_MONOMER or MetaCyc_GJ8S_596_MONOMER
   KEGG R02017

16. ATP:dAMP phosphotransferase, EC 2.7.4.11, 2.7.4.3
   dADP + ADP <-> ATP + dAMP  (intracellular)
   Genes: LVIS_1669
   KEGG R01547

17. 2'-Deoxyadenosine 5'-monophosphate phosphohydrolase, EC 3.1.3.5
   H2O + dAMP <-> 2'-deoxyadenosine + phosphate  (intracellular)
   Genes: LVIS_0040
   KEGG R02088

18. Deoxyadenosine aminohydrolase, EC 3.5.4.17, 3.5.4.4
   H(+) + H2O + 2'-deoxyadenosine <-> NH4(+) + 2'-deoxyinosine  (intracellular)
   Genes: LVIS_0278 or MetaCyc_GJ8S_278_MONOMER or MetaCyc_GJ8S_599_MONOMER
   KEGG R02556

19. Deoxyinosine:orthophosphate ribosyltransferase, EC 2.4.2.1, 2.4.2.4
   hypoxanthine + 2-deoxy-alpha-D-ribose 1-phosphate(2-) <-> phosphate + 2'-deoxyinosine  (intracellular)
   Genes: LVIS_1593
   KEGG R02748

20. Adenosine aminohydrolase, EC 3.5.4.4
   H(+) + H2O + adenosine <-> NH4(+) + inosine  (intracellular)
   Genes: LVIS_0278 or MetaCyc_GJ8S_278_MONOMER or MetaCyc_GJ8S_599_MONOMER
   KEGG R01560

21. Inosine 5'-monophosphate phosphohydrolase, EC 3.1.3.1, 3.1.3.31, 3.1.3.5
   inosine + phosphate <-> IMP(2-) + H2O  (intracellular)
   Genes: LVIS_0040 or MetaCyc_GJ8S_40_MONOMER or MetaCyc_GJ8S_1186_MONOMER or MetaCyc_GJ8S_2142_MONOMER
   KEGG R01126

22. IMP:L-aspartate ligase (GDP-forming), EC 6.3.4.4
   H(+) + IMP(2-) + L-aspartate(1-) + GTP <-> 2 H(+) + GDP(2-) + N(6)-(1,2-dicarboxylatoethyl)-AMP(4-) + phosphate  (intracellular)
   Genes: LVIS_0227 or MetaCyc_GJ8S_227_MONOMER
   KEGG R01135

23. N6-(1,2-dicarboxyethyl)AMP AMP-lyase (fumarate-forming), EC 4.3.2.2
   AMP + fumarate(2-) <-> N(6)-(1,2-dicarboxylatoethyl)-AMP(4-)  (intracellular)
   Genes: LVIS_0228 or MetaCyc_GJ8S_228_MONOMER
   KEGG R01083

24. ATP:GDP phosphotransferase, EC 2.7.4.6, 2.7.4.8
   H(+) + GTP + ADP <-> ATP + GDP(2-)  (intracellular)
   Genes: LVIS_1367 or LVIS_0765 or MetaCyc_GJ8S_1367_MONOMER
   KEGG R00330

25. GTP phosphohydrolase, EC 3.6.1.15, 3.6.1.3, 3.6.1.5, 3.6.5.-, 3.6.5.1, 3.6.5.2, 3.6.5.3, 3.6.5.4, 3.6.5.5, 3.6.5.6, 3.6.5.n1
   H(+) + H2O + GTP <-> H(+) + GDP(2-) + phosphate  (intracellular)
   Genes: MetaCyc_GJ8S_751_MONOMER or MetaCyc_GJ8S_795_MONOMER or MetaCyc_GJ8S_907_MONOMER or MetaCyc_GJ8S_961_MONOMER or MetaCyc_GJ8S_1382_MONOMER or MetaCyc_GJ8S_1771_MONOMER or MetaCyc_GJ8S_1389_MONOMER or MetaCyc_GJ8S_950_MONOMER
   KEGG R00335

26. ATP:GMP phosphotransferase, EC 2.7.4.8
   H(+) + GMP(3-) + ATP <-> GDP(2-) + ADP  (intracellular)
   KEGG R00332

27. inosine-5'-phosphate:NADP+ oxidoreductase (aminating), EC 1.6.6.8, 1.7.1.7
   2 H(+) + GMP(3-) + NADPH <-> IMP(2-) + NH4(+) + NADP(+)  (intracellular)
   Genes: LVIS_0226 or MetaCyc_GJ8S_2058_MONOMER or MetaCyc_GJ8S_226_MONOMER
   KEGG R01134

28. IMP:NAD+ oxidoreductase, EC 1.1.1.205
   H(+) + NADH(2-) + 5'-xanthylate(2-) <-> IMP(2-) + H2O + NAD(+)  (intracellular)
   Genes: LVIS_2058 or MetaCyc_GJ8S_2058_MONOMER
   KEGG R01130

29. IMP:diphosphate phospho-D-ribosyltransferase, EC 2.4.2.8
   hypoxanthine + 5-phosphoribosyl diphosphate <-> diphosphate(3-) + IMP(2-)  (intracellular)
   Genes: LVIS_0522 or MetaCyc_GJ8S_522_MONOMER
   KEGG R01132

30. Inosine 5'-triphosphate pyrophosphohydrolase, EC 3.6.1.-, 3.6.1.19, 3.6.1.8
   H2O + ITP(3-) <-> H(+) + diphosphate(3-) + IMP(2-)  (intracellular)
   Genes: LVIS_1213
   KEGG R00720

31. 5'-Inosinate phosphoribohydrolase, EC 3.2.2.12
   hypoxanthine + D-ribose 5-phosphate <-> IMP(2-) + H2O  (intracellular)
   Genes: LVIS_0522
   KEGG R01128

32. IMP 1,2-hydrolase (decyclizing), EC 2.1.2.3, 3.5.4.10
   IMP(2-) + H2O <-> 5-formamido-1-(5-phospho-D-ribosyl)imidazole-4-carboxamide(2-)  (intracellular)
   KEGG R01127

33. 10-Formyltetrahydrofolate:5'-phosphoribosyl-5-amino-4-imidazolecarboxamide formyltransferase, EC 2.1.2.3
   10-formyltetrahydrofolate(2-) + 5-amino-1-(5-phospho-D-ribosyl)imidazole-4-carboxamide(2-) <-> 5-formamido-1-(5-phospho-D-ribosyl)imidazole-4-carboxamide(2-) + (6S)-5,6,7,8-tetrahydrofolate  (intracellular)
   Genes: LVIS_0834
   KEGG R04560

34. 10-Formyltetrahydrofolate:5'-phosphoribosylglycinamide formyltransferase, EC 2.1.2.2
   H(+) + N(2)-formyl-N(1)-(5-phospho-D-ribosyl)glycinamide(2-) + (6S)-5,6,7,8-tetrahydrofolate <-> 10-formyltetrahydrofolate(2-) + N(1)-(5-phospho-D-ribosyl)glycinamide(1-)  (intracellular)
   Genes: LVIS_0834
   KEGG R04325

35. 5-Formiminotetrahydrofolate:glycine N-formiminotransferase, EC 2.1.2.4
   glycine + 5-formimidoyltetrahydrofolate(2-) <-> N-formimidoylglycine zwitterion + (6S)-5,6,7,8-tetrahydrofolate  (intracellular)
   Genes: MetaCyc_GJ8S_644_MONOMER
   KEGG R02729

36. AMP:diphosphate phospho-D-ribosyltransferase, EC 2.4.2.7, 2.4.2.8
   adenine + 5-phosphoribosyl diphosphate <-> diphosphate(3-) + AMP  (intracellular)
   Genes: LVIS_1376 or MetaCyc_GJ8S_1376_MONOMER
   KEGG R00190

37. Xanthosine-5'-phosphate:ammonia ligase (AMP-forming), EC 6.3.4.1, 6.3.5.2
   2 H(+) + diphosphate(3-) + GMP(3-) + AMP <-> NH4(+) + 5'-xanthylate(2-) + ATP  (intracellular)
   Genes: LVIS_1759 or MetaCyc_GJ8S_2238_MONOMER
   KEGG R01230

38. Guanine aminohydrolase, EC 3.5.4.3
   H(+) + H2O + guanine <-> NH4(+) + 9H-xanthine  (intracellular)
   Genes: LVIS_1043 or MetaCyc_GJ8S_1043_MONOMER
   KEGG R01676

39. ATP:carbamate phosphotransferase, EC 2.7.2.2
   2 H(+) + carbamoyl phosphate(2-) + ADP <-> CO(2) + NH4(+) + ATP  (intracellular)
   Genes: LVIS_2023 or LVIS_2207 or MetaCyc_GJ8S_2023_MONOMER or MetaCyc_GJ8S_2207_MONOMER
   KEGG R00150

40. 1-(5-phospho-D-ribosyl)-5-amino-4-imidazolecarboxylate carboxy-lyase, EC 4.1.1.21
   2 H(+) + 5-amino-1-(5-phosphonato-D-ribosyl)imidazole-4-carboxylate <-> CO(2) + 5-amino-1-(5-phosphonato-D-ribosyl)imidazol-3-ium  (intracellular)
   Genes: MetaCyc_GJ8S_1635_MONOMER
   KEGG R04209

41. 5-amino-1-(5-phospho-D-ribosyl)imidazole:carbon-dioxide ligase (ADP-forming), EC 6.3.4.18
   2 H(+) + 5-carboxylatoamino-1-(5-O-phosphonato-D-ribosyl)imidazole(3-) + ADP + phosphate <-> ATP + 5-amino-1-(5-phosphonato-D-ribosyl)imidazol-3-ium + bicarbonate  (intracellular)
   Genes: LVIS_1635
   KEGG R07404

42. R04732, EC 4.1.1.-
   H(+) + CO(2) + 4-aminoimidazole <-> H(+) + 5-Amino-4-imidazole carboxylate  (intracellular)
   KEGG R04732

43. R04857, EC 3.5.3.-
   H(+) + H(+) + H2O + 4-ureido-5-imidazole carboxylate <-> CO(2) + NH4(+) + 5-Amino-4-imidazole carboxylate  (intracellular)
   KEGG R04857

44. Xanthosine:orthophosphate ribosyltransferase, EC 2.4.2.-, 2.4.2.1
   9H-xanthine + alpha-D-ribose 1-phosphate(2-) <-> xanthosine + phosphate  (intracellular)
   Genes: LVIS_1593 or MetaCyc_GJ8S_1593_MONOMER
   KEGG R02297

45. Xanthosine 5'-phosphate phosphohydrolase, EC 3.1.3.5
   H2O + 5'-xanthylate(2-) <-> xanthosine + phosphate  (intracellular)
   Genes: LVIS_0040 or MetaCyc_GJ8S_40_MONOMER or MetaCyc_GJ8S_1186_MONOMER or MetaCyc_GJ8S_2142_MONOMER
   KEGG R02719

46. Xanthosine ribohydrolase, EC 3.2.2.1
   H2O + xanthosine <-> 9H-xanthine + beta-D-ribose  (intracellular)
   Genes: LVIS_0403 or LVIS_1816 or LVIS_2069
   KEGG R02143

47. Adenosine ribohydrolase, EC 3.2.2.1, 3.2.2.7, 3.2.2.8
   H2O + adenosine <-> adenine + beta-D-ribose  (intracellular)
   Genes: LVIS_0403 or LVIS_1816 or LVIS_2069 or LVIS_2188 or LVIS_1593
   KEGG R01245

48. Inosine ribohydrolase, EC 3.2.2.1, 3.2.2.2, 3.2.2.8
   H2O + inosine <-> hypoxanthine + beta-D-ribose  (intracellular)
   Genes: LVIS_0403 or LVIS_1816 or LVIS_2069 or LVIS_2188
   KEGG R01770

49. Guanosine ribohydrolase, EC 3.2.2.1, 3.2.2.2, 3.2.2.8
   H2O + guanosine <-> guanine + beta-D-ribose  (intracellular)
   Genes: LVIS_0403 or LVIS_1816 or LVIS_2069 or LVIS_2188
   KEGG R01677

50. GMP:diphosphate 5-phospho-alpha-D-ribosyltransferase, EC 2.4.2.22, 2.4.2.7, 2.4.2.8
   guanine + 5-phosphoribosyl diphosphate <-> diphosphate(3-) + GMP(3-)  (intracellular)
   Genes: LVIS_0522 or LVIS_1636 or LVIS_1376 or MetaCyc_GJ8S_522_MONOMER
   KEGG R01229

51. Xanthosine-5'-phosphate:L-glutamine amido-ligase (AMP-forming), EC 6.3.4.1, 6.3.5.2
   H2O + 5'-xanthylate(2-) + ATP + L-glutamine zwitterion <-> 2 H(+) + diphosphate(3-) + GMP(3-) + AMP + L-glutamate  (intracellular)
   Genes: LVIS_1759 or MetaCyc_GJ8S_235_MONOMER or MetaCyc_GJ8S_1293_MONOMER or MetaCyc_GJ8S_2238_MONOMER or MetaCyc_GJ8S_1759_MONOMER
   KEGG R01231

52. 5-phosphoribosylamine:diphosphate phospho-alpha-D-ribosyltransferase (glutamate-amidating), EC 2.4.2.14
   H2O + L-glutamine zwitterion + 5-phosphoribosyl diphosphate <-> diphosphate(3-) + 5-phosphonato-D-ribosylaminium(1-) + L-glutamate  (intracellular)
   Genes: MetaCyc_GJ8S_625_MONOMER
   KEGG R01072

53. XMP:pyrophosphate phosphoribosyltransferase, EC 2.4.2.22, 2.4.2.8
   9H-xanthine + 5-phosphoribosyl diphosphate <-> diphosphate(3-) + 5'-xanthylate(2-)  (intracellular)
   Genes: LVIS_0522 or LVIS_1636 or MetaCyc_GJ8S_1636_MONOMER
   KEGG R02142

54. GTP diphosphohydrolase (diphosphate-forming), EC 3.5.4.25, 3.6.1.19, 3.6.1.55, 3.6.1.8, 3.6.1.9
   H2O + GTP <-> H(+) + diphosphate(3-) + GMP(3-)  (intracellular)
   Genes: LVIS_1213
   KEGG R00426

55. Guanosine 5'-monophosphate phosphohydrolase, EC 3.1.3.1, 3.1.3.2, 3.1.3.25, 3.1.3.31, 3.1.3.5, 3.1.3.6, 3.6.1.11
   guanosine + phosphate <-> GMP(3-) + H2O  (intracellular)
   Genes: LVIS_0040 or MetaCyc_GJ8S_40_MONOMER or MetaCyc_GJ8S_1186_MONOMER or MetaCyc_GJ8S_2142_MONOMER
   KEGG R01227

56. XTP pyrophosphohydrolase, EC 3.6.1.-, 3.6.1.19
   H(+) + diphosphate(3-) + 5'-xanthylate(2-) <-> XTP(3-) + H2O  (intracellular)
   Genes: LVIS_1213 or MetaCyc_GJ8S_1213_MONOMER
   KEGG R02720

57. 2'-Deoxyinosine-5'-triphosphate pyrophosphohydrolase, EC 3.6.1.-, 3.6.1.19
   dITP + H2O <-> H(+) + diphosphate(3-) + dIMP  (intracellular)
   Genes: LVIS_1213
   KEGG R03531

58. 1-(5'-Phosphoribosyl)-5-amino-4-imidazolecarboxamide:pyrophosphate phosphoribosyltransferase, EC 2.4.2.7
   5-phosphoribosyl diphosphate + 5-amino-4-imidazolecarboxyamide <-> diphosphate(3-) + 5-amino-1-(5-phospho-D-ribosyl)imidazole-4-carboxamide(2-)  (intracellular)
   Genes: LVIS_1376
   KEGG R04378

59. 1-(5'-Phosphoribosyl)-5-amino-4-(N-succinocarboxamide)-imidazole AMP-lyase, EC 4.3.2.2
   (2S)-2-[5-amino-1-(5-O-phosphonato-beta-D-ribosyl)imidazole-4-carboxamido]succinate <-> 5-amino-1-(5-phospho-D-ribosyl)imidazole-4-carboxamide(2-) + fumarate(2-)  (intracellular)
   Genes: LVIS_0228 or MetaCyc_GJ8S_228_MONOMER
   KEGG R04559

60. guanosine:phosphate alpha-D-ribosyltransferase, EC 2.4.2.1, 2.4.2.15
   guanine + alpha-D-ribose 1-phosphate(2-) <-> guanosine + phosphate  (intracellular)
   Genes: LVIS_1593
   KEGG R02147

61. inosine:phosphate alpha-D-ribosyltransferase, EC 2.4.2.1, 2.4.2.15, 2.4.2.44
   hypoxanthine + alpha-D-ribose 1-phosphate(2-) <-> inosine + phosphate  (intracellular)
   Genes: LVIS_1593
   KEGG R01863

62. hypoxanthine:NAD+ oxidoreductase, EC 1.1.1.204, 1.17.1.4
   H2O + hypoxanthine + NAD(+) <-> H(+) + NADH(2-) + 9H-xanthine  (intracellular)
   KEGG R01768

63. R02141, EC 3.5.2.-
   H(+) + 4-ureido-5-imidazole carboxylate <-> 9H-xanthine + H2O  (intracellular)
   KEGG R02141

64. Adenosine:phosphate alpha-D-ribosyltransferase, EC 2.4.2.1, 2.4.2.28
   adenosine + phosphate <-> adenine + alpha-D-ribose 1-phosphate(2-)  (intracellular)
   Genes: LVIS_1593 or LVIS_0403 or LVIS_1816 or LVIS_2069 or LVIS_2188 or MetaCyc_GJ8S_1593_MONOMER
   KEGG R01561

65. Deoxyadenosine:orthophosphate ribosyltransferase, EC 2.4.2.1, 2.4.2.4
   adenine + 2-deoxy-alpha-D-ribose 1-phosphate(2-) <-> 2'-deoxyadenosine + phosphate  (intracellular)
   Genes: LVIS_1593 or MetaCyc_GJ8S_1593_MONOMER
   KEGG R02557

66. ATP:deoxyadenosine 5'-phosphotransferase, EC 2.7.1.74, 2.7.1.76
   H(+) + dAMP + ADP <-> ATP + 2'-deoxyadenosine  (intracellular)
   Genes: LVIS_0040
   KEGG R02089

67. D-Ribose 1,5-phosphomutase, EC 5.4.2.2, 5.4.2.7
   alpha-D-ribose 1-phosphate(2-) <-> D-ribose 5-phosphate  (intracellular)
   Genes: LVIS_1594 or LVIS_1907 or MetaCyc_GJ8S_2072_MONOMER or MetaCyc_GJ8S_1594_MONOMER
   KEGG R01057

68. ATP:D-ribose-5-phosphate diphosphotransferase, EC 2.7.6.1
   H(+) + AMP + 5-phosphoribosyl diphosphate <-> ATP + D-ribose 5-phosphate  (intracellular)
   Genes: LVIS_0476 or LVIS_1430 or MetaCyc_GJ8S_476_MONOMER or MetaCyc_GJ8S_1430_MONOMER
   KEGG R01049

69. ADP-ribose ribophosphohydrolase, EC 3.6.1.-, 3.6.1.13, 3.6.1.21, 3.6.1.53
   H2O + ADP-D-ribose <-> 2 H(+) + AMP + D-ribose 5-phosphate  (intracellular)
   Genes: LVIS_1439 or MetaCyc_GJ8S_211_MONOMER or MetaCyc_GJ8S_811_MONOMER
   KEGG R01054

70. (S)-Ureidoglycolate:NADP+ oxidoreductase, EC 1.1.1.154
   H(+) + oxalurate + NADPH <-> (-)-ureidoglycolate + NADP(+)  (intracellular)
   KEGG R02936

71. dGTP:pyruvate 2-O-phosphotransferase, EC 2.7.1.40
   pyruvate + dGTP(3-) <-> H(+) + dGDP + phosphoenolpyruvate  (intracellular)
   Genes: LVIS_0765 or LVIS_1367
   KEGG R01858

72. ATP:ADP phosphatransferase, EC 2.4.2.12, 2.7.4.6, 3.6.4.10
   ATP + ADP <-> ATP + ADP  (intracellular)
   Genes: LVIS_1367 or LVIS_0765
   KEGG R00124

73. ATP:AMP phosphotransferase, EC 2.7.4.3
   AMP + ATP <-> 2 ADP  (intracellular)
   Genes: LVIS_1669 or MetaCyc_GJ8S_1669_MONOMER
   KEGG R00127

74. ATP:IDP phosphotransferase, EC 2.7.4.6
   H(+) + ATP + IDP <-> ITP(3-) + ADP  (intracellular)
   Genes: LVIS_1367
   KEGG R00722

75. guanosine 3'-diphosphate 5'-triphosphate 5'-phosphohydrolase, EC 3.6.1.11, 3.6.1.40
   2 H(+) + guanosine 3',5'-bis(diphosphate) + phosphate <-> H(+) + guanosine 3'-diphosphate 5'-triphosphate + H2O  (intracellular)
   Genes: LVIS_0449 or LVIS_0702 or LVIS_0704
   KEGG R03409

76. ATP:GTP 3'-diphosphotransferase, EC 2.7.6.5
   H(+) + AMP + guanosine 3'-diphosphate 5'-triphosphate <-> ATP + GTP  (intracellular)
   Genes: LVIS_0728 or LVIS_1473
   KEGG R00429

77. 2',3'-Cyclic GMP 3'-nucleotidohydrolase, EC 3.1.4.16
   H2O + 2',3'-cyclic GMP <-> H(+) + 3'-GMP  (intracellular)
   Genes: LVIS_2142
   KEGG R05135

78. 2',3'-Cyclic AMP 3'-nucleotidohydrolase, EC 3.1.4.16
   H2O + 2',3'-cyclic AMP <-> H(+) + 3'-AMP  (intracellular)
   Genes: LVIS_2142
   KEGG R03537

79. ATP:dIDP phosphotransferase, EC 2.7.4.6
   dIDP + ATP <-> dITP + ADP  (intracellular)
   Genes: LVIS_1367
   KEGG R03530

80. ATP:adenosine 5'-phosphotransferase, EC 2.7.1.20, 2.7.1.74
   H(+) + AMP + ADP <-> adenosine + ATP  (intracellular)
   Genes: LVIS_0040
   KEGG R00185

81. Adenosine 5'-monophosphate phosphohydrolase, EC 3.1.3.1, 3.1.3.2, 3.1.3.31, 3.1.3.5, 3.1.3.6, 3.6.1.11, 3.6.1.5, 3.6.1.9
   adenosine + phosphate <-> AMP + H2O  (intracellular)
   Genes: LVIS_0040 or MetaCyc_GJ8S_40_MONOMER or MetaCyc_GJ8S_1186_MONOMER or MetaCyc_GJ8S_2142_MONOMER
   KEGG R00183

82. ATP phosphohydrolase, EC 3.6.3.6
   H2O + ATP <-> H(+) + ADP + phosphate  (intracellular)
   Genes: MetaCyc_GJ8S_2337_MONOMER or MetaCyc_GJ8S_447_MONOMER or MetaCyc_GJ8S_505_MONOMER or MetaCyc_GJ8S_624_MONOMER or MetaCyc_GJ8S_1224_MONOMER or MetaCyc_GJ8S_1580_MONOMER or MetaCyc_GJ8S_1634_MONOMER or MetaCyc_GJ8S_1762_MONOMER or MetaCyc_GJ8S_946_MONOMER
   KEGG R00086

83. 1-(5-Phosphoribosyl)-5-amino-4-carboxyimidazole:L-aspartate ligase (ADP-forming), EC 6.3.2.6
   H(+) + (2S)-2-[5-amino-1-(5-O-phosphonato-beta-D-ribosyl)imidazole-4-carboxamido]succinate + ADP + phosphate <-> ATP + L-aspartate(1-) + 5-amino-1-(5-phosphonato-D-ribosyl)imidazole-4-carboxylate  (intracellular)
   Genes: MetaCyc_GJ8S_1635_MONOMER
   KEGG R04591

84. Carbamoyl-phosphate:oxamate carbamoyltransferase, EC 2.1.3.5
   oxalurate + phosphate <-> carbamoyl phosphate(2-) + oxamate  (intracellular)
   KEGG R02937

Genes: LVIS_0765, LVIS_1367, MetaCyc_GJ8S_765_MONOMER, LVIS_0476, LVIS_1430, MetaCyc_GJ8S_476_MONOMER, MetaCyc_GJ8S_1430_MONOMER, LVIS_1594, LVIS_1907, MetaCyc_GJ8S_2072_MONOMER, MetaCyc_GJ8S_1594_MONOMER, LVIS_0595, LVIS_0596, LVIS_1898, MetaCyc_GJ8S_1898_MONOMER, LVIS_0228, MetaCyc_GJ8S_228_MONOMER, LVIS_0486, LVIS_0968, LVIS_1664, LVIS_1697, LVIS_1698, LVIS_0002, LVIS_0600, LVIS_0606, LVIS_0678, LVIS_0763, LVIS_1042, LVIS_1341, LVIS_1394, MetaCyc_GJ8S_1367_MONOMER, MetaCyc_GJ8S_595_MONOMER, MetaCyc_GJ8S_596_MONOMER, LVIS_1669, MetaCyc_GJ8S_1669_MONOMER, LVIS_0227, MetaCyc_GJ8S_227_MONOMER, LVIS_0040, MetaCyc_GJ8S_40_MONOMER, MetaCyc_GJ8S_1186_MONOMER, MetaCyc_GJ8S_2142_MONOMER, LVIS_1376, MetaCyc_GJ8S_1376_MONOMER, LVIS_0278, MetaCyc_GJ8S_278_MONOMER, MetaCyc_GJ8S_599_MONOMER, LVIS_1593, MetaCyc_GJ8S_1593_MONOMER, LVIS_0403, LVIS_1816, LVIS_2069, LVIS_2188, LVIS_0226, MetaCyc_GJ8S_2058_MONOMER, MetaCyc_GJ8S_226_MONOMER, LVIS_2058, LVIS_1759, MetaCyc_GJ8S_2238_MONOMER, MetaCyc_GJ8S_235_MONOMER, MetaCyc_GJ8S_1293_MONOMER, MetaCyc_GJ8S_1759_MONOMER, LVIS_0522, MetaCyc_GJ8S_522_MONOMER, LVIS_1636, MetaCyc_GJ8S_1636_MONOMER, LVIS_1043, MetaCyc_GJ8S_1043_MONOMER, LVIS_0449, LVIS_0702, LVIS_0704, LVIS_0728, LVIS_1473, LVIS_1213, MetaCyc_GJ8S_1213_MONOMER, LVIS_2142, LVIS_1439, MetaCyc_GJ8S_211_MONOMER, MetaCyc_GJ8S_811_MONOMER, LVIS_2023, LVIS_2207, MetaCyc_GJ8S_2023_MONOMER, MetaCyc_GJ8S_2207_MONOMER, LVIS_1635, LVIS_0834, MetaCyc_GJ8S_751_MONOMER, MetaCyc_GJ8S_795_MONOMER, MetaCyc_GJ8S_907_MONOMER, MetaCyc_GJ8S_961_MONOMER, MetaCyc_GJ8S_1382_MONOMER, MetaCyc_GJ8S_1771_MONOMER, MetaCyc_GJ8S_1389_MONOMER, MetaCyc_GJ8S_950_MONOMER, MetaCyc_GJ8S_2337_MONOMER, MetaCyc_GJ8S_447_MONOMER, MetaCyc_GJ8S_505_MONOMER, MetaCyc_GJ8S_624_MONOMER, MetaCyc_GJ8S_1224_MONOMER, MetaCyc_GJ8S_1580_MONOMER, MetaCyc_GJ8S_1634_MONOMER, MetaCyc_GJ8S_1762_MONOMER, MetaCyc_GJ8S_946_MONOMER, MetaCyc_GJ8S_625_MONOMER, MetaCyc_GJ8S_1635_MONOMER, MetaCyc_GJ8S_644_MONOMER

Subsystem: Purine metabolism